Ubiquinone and other terpenoid-quinone biosynthesis in Toxoplasma gondii ME49
Subsystem of Eremothecium_SEED_model (BioSystemsUM/merlinv4_paper), a genome-scale metabolic model of Toxoplasma gondii ME49. It holds 14 reactions and 11 genes.
The model file names no subsystems; reactions are grouped by the subsystem or pathway that their identifiers have in BiGG, VMH, KEGG or MetaCyc, so a group may be only a fragment of its pathway.

reaction | equation | compartment | EC | gene rule | PMID
rxn00527_c0: L-Tyrosine:2-oxoglutarate aminotransferase | 2-Oxoglutarate + L-Tyrosine <-> L-Glutamate + p-hydroxyphenylpyruvate | cytosol_0 | 2.6.1.1, 2.6.1.5, 2.6.1.57 | TGME49_226370 or TGME49_248600 or TGME49_234440 or TGME49_313630 or TGME49_312700 | -
rxn05024_c0: 4 2 carboxyphenyl 4 oxobutanoyl CoA dehydratase cyclizing | H+ + Succinylbenzoyl-CoA -> H2O + 1,4-Dihydroxy-2-naphthoyl-CoA | cytosol_0 | 4.1.3.36 | TGME49_204460 | -
rxn02831_c0: O-Succinylbenzoate:CoA ligase (AMP-forming) | H+ + AMP + PPi + Succinylbenzoyl-CoA -> Succinylbenzoate + CoA + ATP | cytosol_0 | 6.2.1.26 | unknown gene | -
rxn02832_c0: 1R 6R 6 hydroxy 2 succinylcyclohexa 2 4 diene 1 carboxylate hydrolyase 2 succinylbenzoate forming | Succinylbenzoate + H2O -> SHCHC | cytosol_0 | 4.2.1.113 | unknown gene | -
rxn03397_c0 | 2-Octaprenyl-6-methoxy-1,4-benzoquinone + S-Adenosyl-L-methionine -> 2-Octaprenyl-3-methyl-6-methoxy-1,4-benzoquinone + S-Adenosyl-homocysteine + H+ | cytosol_0 | 2.1.1.201 | unknown gene | -
rxn11946_c0: 3-demethylubiquinone-9 3-o-methyltransferase | S-Adenosyl-L-methionine + 2-Octaprenyl-3-methyl-5-hydroxy-6-methoxy-1,4-benzoquinone <-> S-Adenosyl-homocysteine + H+ + Ubiquinone-8 | cytosol_0 | 2.1.1.64 | TGME49_266850 | -
rxn03395_c0: S adenosyl L methionine 3 all trans octaprenylbenzene 1 2 diol 2 O methyltransferase | S-Adenosyl-L-methionine + 2-Octaprenyl-6-hydroxyphenol <-> S-Adenosyl-homocysteine + H+ + 2-Octaprenyl-6-methoxyphenol | cytosol_0 | 2.1.1.222 | TGME49_266850 | -
rxn04139_c0: 2 Octaprenyl 3 methyl 6 methoxy 1 4 benzoquinone NADPH2 oxygen oxidoreductase | NADPH + O2 + H+ + 2-Octaprenyl-3-methyl-6-methoxy-1,4-benzoquinone -> 2-Octaprenyl-3-methyl-5-hydroxy-6-methoxy-1,4-benzoquinone + NADP + H2O | cytosol_0 | 1.14.13.- | unknown gene | -
rxn01258_c0: Chorismate hydroxymutase | Isochorismate -> Chorismate | cytosol_0 | 5.4.4.2, 5.4.99.6 | unknown gene | -
rxn00966_c0: chorismate pyruvate-lyase (4-hydroxybenzoate-forming) | Chorismate -> 4-Hydroxybenzoate + Pyruvate | cytosol_0 | 4.1.3.40 | unknown gene | -
rxn05034_c0: solanesyl-diphosphate:4-hydroxybenzoate nonaprenyltransferase | 4-Hydroxybenzoate + Solanesyl diphosphate <-> PPi + H+ + Nonaprenyl-4-hydroxybenzoate | cytosol_0 | 2.5.1.39 | TGME49_259130 | -
rxn03893_c0: all trans octaprenyl diphosphate 4 hydroxybenzoate 3 octaprenyltransferase | 4-Hydroxybenzoate + Farnesylfarnesylgeraniol -> PPi + H+ + 3-Octaprenyl-4-hydroxybenzoate | cytosol_0 | 2.5.1.-, 2.5.1.39 | TGME49_259130 | -
rxn03393_c0: 3 octaprenyl 4 hydroxybenzoate carboxy lyase | 3-Octaprenyl-4-hydroxybenzoate + H+ -> CO2 + 2-Octaprenylphenol | cytosol_0 | 4.1.1.- | unknown gene | -
rxn03394_c0: rxn03394 | NADPH + O2 + H+ + 2-Octaprenylphenol -> H2O + NADP + 2-Octaprenyl-6-hydroxyphenol | cytosol_0 | 1.14.13.- | TGME49_246600 or TGME49_213620 or TGME49_202160 | -